Porphyrin and chlorophyll metabolism in Acinetobacter baumannii strain 1096995.4
Subsystem of iCN718 strain model 1096995.4, a genome-scale metabolic model of Acinetobacter baumannii strain 1096995.4. It holds 20 reactions and 13 genes.

- L-Glutamyl-tRNA(Glu) + H+ + Nicotinamide adenine dinucleotide phosphate - reduced -> L-Glutamate 1-semialdehyde + Nicotinamide adenine dinucleotide phosphate + TRNA (Glu) in the cytosol. Glutamyl-tRNA reductase (EC 1.2.1.70), encoded by ABAYE2976.
- L-Glutamate 1-semialdehyde -> 5-Amino-4-oxopentanoate in the cytosol. Glutamate-1-semialdehyde aminotransferase (EC 5.4.3.8), encoded by ABAYE1011.
- 2 5-Amino-4-oxopentanoate -> 2 H2O + H+ + Porphobilinogen in the cytosol. Porphobilinogen synthase (EC 4.2.1.24), encoded by ABAYE2909.
- H2O + 4 Porphobilinogen -> Hydroxymethylbilane + 4 Ammonium in the cytosol. Hydroxymethylbilane synthase (EC 2.5.1.61, 4.3.1.8), encoded by ABAYE3508.
- Hydroxymethylbilane -> H2O + Uroporphyrinogen III in the cytosol. Uroporphyrinogen-III synthase (EC 4.2.1.75), encoded by ABAYE3507.
- 2 S-Adenosyl-L-methionine + Uroporphyrinogen III <-> 2 S-Adenosyl-L-homocysteine + Dihydrosirohydrochlorin + H+ in the cytosol. Uroporphyrinogen methyltransferase (EC 2.1.1.107), encoded by ABAYE0758.
- Dihydrosirohydrochlorin + H+ + Nicotinamide adenine dinucleotide phosphate -> Nicotinamide adenine dinucleotide phosphate - reduced + Sirohydrochlorin in the cytosol. PC2DHG, encoded by ABAYE0758.
- Fe2+ + Sirohydrochlorin -> 3 H+ + Siroheme C42H36FeN4O16 in the cytosol. Sirohydrochlorin ferrochelatase (EC 4.99.1.4), encoded by ABAYE0758.
- 4 H+ + Uroporphyrinogen III -> 4 CO2 + Coproporphyrinogen III in the cytosol. Uroporphyrinogen decarboxylase (uroporphyrinogen III) (EC 4.1.1.37), encoded by ABAYE1106.
- 2 S-Adenosyl-L-methionine + Coproporphyrinogen III -> 2 CO2 + 2 5'-Deoxyadenosine + 2 L-Methionine + Protoporphyrinogen IX in the cytosol. Oxygen Independent coproporphyrinogen-III oxidase (EC 1.3.98.3, 1.3.99.22), encoded by ABAYE3379.
- Fe2+ + Protoporphyrin -> 2 H+ + Protoheme C34H30FeN4O4 in the cytosol. Ferrochelatase (EC 4.99.1.1), encoded by ABAYE3393.
- Farnesyl diphosphate + H2O + Protoheme C34H30FeN4O4 <-> Heme O C49H56FeN4O5 + Diphosphate in the cytosol. Heme O synthase (EC 2.5.1.-), encoded by ABAYE1385.
- ATP C10H12N5O13P3 + Cob(I)alamin + H+ -> Adenosylcobalamin + Inorganic triphosphate in the cytosol. Cob(I)alamin adenosyltransferase (EC 2.5.1.17), encoded by ABAYE0605.
- ATP C10H12N5O13P3 + Cobinamide + H+ <-> Adenosyl cobinamide + Inorganic triphosphate in the cytosol. Cobinamide adenyltransferase (EC 2.5.1.17), encoded by ABAYE0605.
- Adenosyl cobinamide + ATP C10H12N5O13P3 -> Adenosyl cobinamide phosphate + ADP C10H12N5O10P2 + H+ in the cytosol. Adenosyl cobinamide kinase (EC 2.7.1.156), encoded by ABAYE1994.
- Adenosyl cobinamide phosphate + GTP C10H12N5O14P3 + H+ -> Adenosine-GDP-cobinamide + Diphosphate in the cytosol. Adenosyl cobinamide phosphate guanyltransferase (EC 2.7.7.62), encoded by ABAYE1994.
- Adenosine-GDP-cobinamide + N1-(alpha-D-ribosyl)-5,6-dimethylbenzimidazole -> Adenosylcobalamin + GMP C10H12N5O8P + H+ in the cytosol. Adenosylcobalamin 5'-phosphate synthase (EC 2.7.8.26), encoded by ABAYE1990.
- Adenosyl cobinamide + GTP C10H12N5O14P3 -> Adenosyl cobinamide phosphate + GDP C10H12N5O11P2 + H+ in the cytosol. GDOCBIK, encoded by ABAYE1994.
- ATP C10H12N5O13P3 + Cob(I)yrinate a,c diamide + H+ <-> Adenosyl cobyrinate diamide + Inorganic triphosphate in the cytosol. Cob(I)yrinic acid a,c-diamide adenosyltransferase (EC 2.5.1.17), encoded by ABAYE0605.
- 4 H+ + Uroporphyrinogen I <-> 4 CO2 + Coproporphyrinogen I in the cytosol. Uroporphyrinogen decarboxylase (uroporphyrinogen I) (EC 4.1.1.37), encoded by ABAYE1106.

Genes: ABAYE2976, ABAYE1011, ABAYE2909, ABAYE3508, ABAYE3507, ABAYE0758, ABAYE1106, ABAYE3379, ABAYE3393, ABAYE0605, ABAYE1994, ABAYE1990, ABAYE1385